Cysteine and methionine metabolism in Aeromonas veronii
Subsystem of KBase model GCF_001593245.1, a genome-scale metabolic model of Aeromonas veronii. It holds 16 reactions and 13 genes.
The model file names no subsystems; reactions are grouped by the subsystem or pathway that their identifiers have in BiGG, VMH, KEGG or MetaCyc, so a group may be only a fragment of its pathway.

1. acetyl-CoA:L-serine O-acetyltransferase, EC 2.3.1.30
   Acetyl-CoA + L-Serine => CoA + O-Acetyl-L-serine  (cytosol)
   Genes: AMS64_RS01285
   KEGG R00586

2. O3-acetyl-L-serine:hydrogen-sulfide 2-amino-2-carboxyethyltransferase, EC 2.5.1.47, 2.5.1.65
   H2S + O-Acetyl-L-serine => Acetate + L-Cysteine  (cytosol)
   Genes: AMS64_RS17190
   KEGG R00897

3. O-Acetyl-L-homoserine succinate-lyase (adding cysteine), EC 2.5.1.48
   L-Cysteine + O-Acetyl-L-homoserine <=> Acetate + H+ + Cystathionine  (cytosol)
   Genes: AMS64_RS20730
   KEGG R03217

4. Methylthioadenosine methylthioribohydrolase, EC 3.2.2.16, 3.2.2.9
   H2O + 5-Methylthioadenosine <=> Adenine + 5-Methylthio-D-ribose  (cytosol)
   Genes: AMS64_RS15040
   KEGG R01401

5. S-Adenosyl-L-homocysteine homocysteinylribohydrolase, EC 3.2.2.9
   H2O + S-Adenosyl-homocysteine <=> Adenine + S-Ribosylhomocysteine  (cytosol)
   Genes: AMS64_RS15040
   KEGG R00194

6. O-acetyl-L-homoserine:hydrogen sulfide S-(3-amino-3-carboxypropyl)transferase, EC 2.5.1.49, 4.2.99.10
   H2S + O-Acetyl-L-homoserine => Acetate + Homocysteine  (cytosol)
   Genes: AMS64_RS02260 and AMS64_RS08305
   KEGG R01287

7. S-Adenosyl-L-methionine:L-homocysteine S-methyltransferase, EC 2.1.1.10
   S-Adenosyl-L-methionine + Homocysteine => S-Adenosyl-homocysteine + L-Methionine + H+  (cytosol)
   Genes: AMS64_RS15410
   KEGG R00650

8. S-Adenosyl-L-homocysteine hydrolase, EC 3.3.1.1
   H2O + S-Adenosyl-homocysteine <=> Homocysteine + Adenosine  (cytosol)
   Genes: AMS64_RS13360
   KEGG R00192

9. 5-Methyltetrahydropteroyltri-L-glutamate:L-homocysteine S-methyltransferase, EC 2.1.1.14
   Homocysteine + 5-Methyltetrahydropteroyltri-L-glutamate <=> L-Methionine + Tetrahydropteroyltri-L-glutamate  (cytosol)
   Genes: AMS64_RS08120
   KEGG R04405

10. ATP:L-methionine S-adenosyltransferase, EC 2.5.1.6
   H2O + ATP + L-Methionine => Phosphate + PPi + S-Adenosyl-L-methionine + H+  (cytosol)
   Genes: AMS64_RS17890
   KEGG R00177

11. L-methionine:oxidized-thioredoxin S-oxidoreductase, EC 1.8.4.13, 1.8.4.14
   H2O + L-Methionine + trdox <=> L-Methionine S-oxide + trdrd  (cytosol)
   Genes: AMS64_RS11465
   KEGG R02025

12. O-acetyl-L-homoserine acetate-lyase (L-homocysteine forming)
   H2S2O3 + O-Acetyl-L-homoserine + trdrd => Acetate + H+ + Sulfite + Homocysteine + trdox  (cytosol)
   Genes: AMS64_RS02260 and AMS64_RS08305
   KEGG R02026

13. 5-Methyltetrahydrofolate:L-homocysteine S-methyltransferase, EC 2.1.1.13
   Homocysteine + 5-Methyltetrahydrofolate <=> L-Methionine + Tetrahydrofolate  (cytosol)
   Genes: AMS64_RS21215
   KEGG R00946

14. Succinyl-CoA:L-homoserine O-succinyltransferase, EC 2.3.1.46
   Succinyl-CoA + L-Homoserine => CoA + O-Succinyl-L-homoserine  (cytosol)
   Genes: AMS64_RS03755
   KEGG R01777

15. O4-succinyl-L-homoserine:hydrogen sulfide S-(3-amino-3-carboxypropyl)transferase, EC 2.5.1.-, 2.5.1.48
   H2S + O-Succinyl-L-homoserine => Succinate + Homocysteine  (cytosol)
   Genes: AMS64_RS02260
   KEGG R01288

16. O-Succinyl-L-homoserine succinate-lyase (deaminating; 2-oxobutanoate-forming), EC 2.5.1.48, 4.3.1.-
   H2O + O-Succinyl-L-homoserine => NH3 + Succinate + H+ + 2-Oxobutyrate  (cytosol)
   Genes: AMS64_RS20730
   KEGG R00999

Genes: AMS64_RS01285, AMS64_RS15040, AMS64_RS15410, AMS64_RS17190, AMS64_RS02260, AMS64_RS08305, AMS64_RS08120, AMS64_RS17890, AMS64_RS20730, AMS64_RS11465, AMS64_RS21215, AMS64_RS13360, AMS64_RS03755